Cardiolipin Biosynthesis CL(10:0/14:0/i-15:0/17:0) (SMP0177684, PW179376)

Organism: Homo sapiens
Category: Metabolic

Summary:
Cardiolipin (CL) is an important component of the inner mitochondrial membrane where it constitutes about 20% of the total lipid composition. It is essential for the optimal function of numerous enzymes that are involved in mitochondrial energy metabolism (Wikipedia). Cardiolipin biosynthesis occurs mainly in the mitochondria, but there also exists an alternative synthesis route for CDP-diacylglycerol that takes place in the endoplasmic reticulum. This second route may supplement this pathway. All membrane-localized enzymes are coloured dark green in the image. First, dihydroxyacetone phosphate (or glycerone phosphate) from glycolysis is used by the cytosolic enzyme glycerol-3-phosphate dehydrogenase [NAD(+)] to synthesize sn-glycerol 3-phosphate. Second, the mitochondrial outer membrane enzyme glycerol-3-phosphate acyltransferase esterifies an acyl-group to the sn-1 position of sn-glycerol 3-phosphate to form 1-acyl-sn-glycerol 3-phosphate (lysophosphatidic acid or LPA). Third, the enzyme 1-acyl-sn-glycerol-3-phosphate acyltransferase converts LPA into phosphatidic acid (PA or 1,2-diacyl-sn-glycerol 3-phosphate) by esterifying an acyl-group to the sn-2 position of the glycerol backbone. PA is then transferred to the inner mitochondrial membrane to continue cardiolipin synthesis. Fourth, magnesium-dependent phosphatidate cytidylyltransferase catalyzes the conversion of PA into CDP-diacylglycerol. Fifth, CDP-diacylglycerol--glycerol-3-phosphate 3-phosphatidyltransferase synthesizes phosphatidylglycerophosphate (PGP). Sixth, phosphatidylglycerophosphatase and protein-tyrosine phosphatase dephosphorylates PGP to form phosphatidylglycerol (PG). Last, cardiolipin synthase catalyzes the synthesis of cardiolipin by transferring a phosphatidyl group from a second CDP-diacylglycerol to PG. It requires a divalent metal cation cofactor.

Proteins:
Glycerol-3-phosphate dehydrogenase [NAD(+)], cytoplasmic (GPD1, P21695); 1-Acyl-sn-glycerol-3-phosphate acyltransferase epsilon (AGPAT5, Q9NUQ2); Phosphatidate cytidylyltransferase 2 (CDS2, O95674); CDP-diacylglycerol--glycerol-3-phosphate 3-phosphatidyltransferase, mitochondrial (PGS1, Q32NB8); Phosphatidylglycerophosphatase and protein-tyrosine phosphatase 1 (PTPMT1, Q8WUK0); Cardiolipin synthase (CRLS1, Q9UJA2); Glycerol-3-phosphate acyltransferase

Genes in the diagram:
GPAM

Metabolites:
CDP-DG(10:0/14:0); Coenzyme A; Cytidine monophosphate; Cytidine triphosphate; Decanoyl-CoA; Dihydroxyacetone phosphate; Glycerol 3-phosphate; Hydrogen Ion; LysoPA(10:0/0:0); NAD; NADH; PA(10:0/14:0); PG(16:0/16:0); PGP(10:0/14:0); Phosphate; Pyrophosphate; Tetradecanoyl-CoA ; Water

Reactions among these elements:
1. Dihydroxyacetone phosphate + NADH => Glycerol 3-phosphate + NAD; catalyst: Glycerol-3-phosphate dehydrogenase [NAD(+)], cytoplasmic (GPD1)
2. Decanoyl-CoA + Glycerol 3-phosphate => Coenzyme A + LysoPA(10:0/0:0); catalyst: Glycerol-3-phosphate acyltransferase (GPAM), glycerol-3-phosphate acyltransferase
3. LysoPA(10:0/0:0) + Tetradecanoyl-CoA  => Coenzyme A + PA(10:0/14:0); catalyst: 1-Acyl-sn-glycerol-3-phosphate acyltransferase epsilon

References:
PMID 16678169, PMID 21173190, PMID 22409430, PMID 18238778, PMID 24549054, PMID 7772607, PMID 14702039, PMID 17974005